2-Oxocarboxylic acid metabolism - Abrus precatorius (Indian licorice)
KEGG pathway aprc01210
Organism: Abrus precatorius (Indian licorice) (Eukaryotes > Plants > Eudicots > Pea family)
Genes are placed on KEGG's reference pathway by orthology. The organism may not use every step.
Class: Pathway map

Valine/isoleucine biosynthesis, pyruvate => valine / 2-oxobutanoate => isoleucine (module M00019, complete in this genome)
(1) Pyruvate => (S)-2-Acetolactate. (S)-2-Acetolactate + CO2 <=> 2 Pyruvate (R00226, EC 2.2.1.6). Catalysed by acetolactate synthase I/II/III large subunit: 113871062, 113871555; acetolactate synthase I/III small subunit: 113858325.
(2) (S)-2-Acetolactate <=> 3-Hydroxy-3-methyl-2-oxobutanoic acid (R05071, EC 1.1.1.86). Catalysed by ketol-acid reductoisomerase: 113854483, 113860248.
(3) 3-Hydroxy-3-methyl-2-oxobutanoic acid => (R)-2,3-Dihydroxy-3-methylbutanoate. (R)-2,3-Dihydroxy-3-methylbutanoate + NADP+ <=> 3-Hydroxy-3-methyl-2-oxobutanoic acid + NADPH + H+ (R04440, EC 1.1.1.86). Catalysed by ketol-acid reductoisomerase: 113854483, 113860248.
  Alternative to steps 2-3: (S)-2-Acetolactate => (R)-2,3-Dihydroxy-3-methylbutanoate. (R)-2,3-Dihydroxy-3-methylbutanoate + NADP+ <=> (S)-2-Acetolactate + NADPH + H+ (R04439, EC 1.1.1.86). Catalysed by ketol-acid reductoisomerase: 113854483, 113860248.
(4) (R)-2,3-Dihydroxy-3-methylbutanoate => 3-Methyl-2-oxobutanoic acid. (R)-2,3-Dihydroxy-3-methylbutanoate <=> 3-Methyl-2-oxobutanoic acid + H2O (R04441, EC 4.2.1.9). Catalysed by dihydroxy-acid dehydratase: 113852406.
(5) 3-Methyl-2-oxobutanoic acid <=> L-Valine. L-Valine + 2-Oxoglutarate <=> 3-Methyl-2-oxobutanoic acid + L-Glutamate (R01214, EC 2.6.1.42). Catalysed by branched-chain amino acid aminotransferase: 113858401, 113858581, 113859927, 113865197, 113868885.
(6) New starting compound: 2-Oxobutanoate => (S)-2-Aceto-2-hydroxybutanoate. Pyruvate + 2-Oxobutanoate <=> (S)-2-Aceto-2-hydroxybutanoate + CO2 (R08648, EC 2.2.1.6). Catalysed by acetolactate synthase I/II/III large subunit: 113871062, 113871555; acetolactate synthase I/III small subunit: 113858325.
(7) (S)-2-Aceto-2-hydroxybutanoate <=> (R)-3-Hydroxy-3-methyl-2-oxopentanoate (R05069, EC 1.1.1.86). Catalysed by ketol-acid reductoisomerase: 113854483, 113860248.
(8) (R)-3-Hydroxy-3-methyl-2-oxopentanoate => (R)-2,3-Dihydroxy-3-methylpentanoate. (R)-2,3-Dihydroxy-3-methylpentanoate + NADP+ <=> (R)-3-Hydroxy-3-methyl-2-oxopentanoate + NADPH + H+ (R05068, EC 1.1.1.86). Catalysed by ketol-acid reductoisomerase: 113854483, 113860248.
(9) (R)-2,3-Dihydroxy-3-methylpentanoate => (S)-3-Methyl-2-oxopentanoic acid. (R)-2,3-Dihydroxy-3-methylpentanoate <=> (S)-3-Methyl-2-oxopentanoic acid + H2O (R05070, EC 4.2.1.9). Catalysed by dihydroxy-acid dehydratase: 113852406.
(10) (S)-3-Methyl-2-oxopentanoic acid <=> L-Isoleucine. L-Isoleucine + 2-Oxoglutarate <=> (S)-3-Methyl-2-oxopentanoic acid + L-Glutamate (R02199, EC 2.6.1.42). Catalysed by branched-chain amino acid aminotransferase: 113858401, 113858581, 113859927, 113865197, 113868885.

Citrate cycle, first carbon oxidation, oxaloacetate => 2-oxoglutarate (module M00010, complete in this genome)
(1) Oxaloacetate + Acetyl-CoA => Citrate. Citrate + CoA <=> Acetyl-CoA + H2O + Oxaloacetate (R00351, EC 2.3.3.1). Catalysed by citrate synthase: 113848184, 113853775, 113854514.
(2) Citrate => Isocitrate. Citrate <=> cis-Aconitate + H2O (R01325, EC 4.2.1.3). Catalysed by aconitate hydratase: 113855207, 113858528, 113868690. Then: Isocitrate <=> cis-Aconitate + H2O (R01900, EC 4.2.1.3). Catalysed by aconitate hydratase: 113855207, 113858528, 113868690. Alternatively: Citrate <=> Isocitrate (R01324, EC 4.2.1.3). Catalysed by aconitate hydratase: 113855207, 113858528, 113868690.
(3) Isocitrate => 2-Oxoglutarate. Isocitrate + NADP+ <=> Oxalosuccinate + NADPH + H+ (R01899, EC 1.1.1.42). Catalysed by isocitrate dehydrogenase: 113848039, 113853746, 113867139. Then: Oxalosuccinate <=> 2-Oxoglutarate + CO2 (R00268, EC 1.1.1.42). Catalysed by isocitrate dehydrogenase: 113848039, 113853746, 113867139. Alternatively: Isocitrate + NADP+ <=> 2-Oxoglutarate + CO2 + NADPH + H+ (R00267, EC 1.1.1.42). Catalysed by isocitrate dehydrogenase: 113848039, 113853746, 113867139. Alternatively: Isocitrate + NAD+ <=> 2-Oxoglutarate + CO2 + NADH + H+ (R00709, EC 1.1.1.41). Catalysed by isocitrate dehydrogenase (NAD+): 113858448, 113868932, 113872049.

Ornithine biosynthesis, glutamate => ornithine (module M00028, complete in this genome)
(1) L-Glutamate => N-Acetyl-L-glutamate. Acetyl-CoA + L-Glutamate <=> CoA + N-Acetyl-L-glutamate (R00259, EC 2.3.1.1). Catalysed by glutamate N-acetyltransferase / amino-acid N-acetyltransferase: 113872349; amino-acid N-acetyltransferase: 113858578, 113869411.
(2) N-Acetyl-L-glutamate => N-Acetyl-L-glutamate 5-phosphate. ATP + N-Acetyl-L-glutamate <=> ADP + N-Acetyl-L-glutamate 5-phosphate (R02649, EC 2.7.2.8). Catalysed by acetylglutamate kinase: 113846857, 113870788.
(3) N-Acetyl-L-glutamate 5-phosphate => N-Acetyl-L-glutamate 5-semialdehyde. N-Acetyl-L-glutamate 5-semialdehyde + Orthophosphate + NADP+ <=> N-Acetyl-L-glutamate 5-phosphate + NADPH + H+ (R03443, EC 1.2.1.38). Catalysed by N-acetyl-gamma-glutamyl-phosphate reductase: 113869208.
(4) N-Acetyl-L-glutamate 5-semialdehyde => N-Acetylornithine. N-Acetylornithine + 2-Oxoglutarate <=> N-Acetyl-L-glutamate 5-semialdehyde + L-Glutamate (R02283, EC 2.6.1.11). Catalysed by acetylornithine aminotransferase: 113849973.
(5) N-Acetylornithine => L-Ornithine. N-Acetylornithine + H2O <=> Acetate + L-Ornithine (R00669, EC 3.5.1.14, 3.5.1.16). Catalysed by acetylornithine deacetylase: 113869015; aminoacylase: 113846844, 113868729, 113868802. Alternatively: N-Acetylornithine + L-Glutamate <=> L-Ornithine + N-Acetyl-L-glutamate (R02282, EC 2.3.1.35). Catalysed by glutamate N-acetyltransferase / amino-acid N-acetyltransferase: 113872349.

Leucine biosynthesis, 2-oxoisovalerate => 2-oxoisocaproate (module M00432, complete in this genome)
(1) 3-Methyl-2-oxobutanoic acid + Acetyl-CoA => alpha-Isopropylmalate. alpha-Isopropylmalate + CoA <=> Acetyl-CoA + 3-Methyl-2-oxobutanoic acid + H2O (R01213, EC 2.3.3.13). Catalysed by 2-isopropylmalate synthase: 113872697.
(2) alpha-Isopropylmalate => (2R,3S)-3-Isopropylmalate. alpha-Isopropylmalate <=> 2-Isopropylmaleate + H2O (R03968, EC 4.2.1.33). Catalysed by 3-isopropylmalate/(R)-2-methylmalate dehydratase large subunit: 113871033, 113873489; 3-isopropylmalate/(R)-2-methylmalate dehydratase small subunit: 113846567, 113857090. Then: (2R,3S)-3-Isopropylmalate <=> 2-Isopropylmaleate + H2O (R04001, EC 4.2.1.33). Catalysed by 3-isopropylmalate/(R)-2-methylmalate dehydratase large subunit: 113871033, 113873489; 3-isopropylmalate/(R)-2-methylmalate dehydratase small subunit: 113846567, 113857090.
(3) (2R,3S)-3-Isopropylmalate => 4-Methyl-2-oxopentanoate. (2R,3S)-3-Isopropylmalate + NAD+ <=> (2S)-2-Isopropyl-3-oxosuccinate + NADH + H+ (R04426, EC 1.1.1.85). Catalysed by 3-isopropylmalate dehydrogenase: 113854974. Then: 4-Methyl-2-oxopentanoate + CO2 <=> (2S)-2-Isopropyl-3-oxosuccinate (R01652). Non-enzymatic.

Isoleucine biosynthesis, pyruvate => 2-oxobutanoate (module M00535, partly present)
(1) Pyruvate => (R)-2-Methylmalate. Reaction R07399. No gene is listed for this step.
(2) (R)-2-Methylmalate => 2-Methylmaleate. (R)-2-Methylmalate <=> 2-Methylmaleate + H2O (R03896, EC 4.2.1.35). Catalysed by 3-isopropylmalate/(R)-2-methylmalate dehydratase large subunit: 113871033, 113873489; 3-isopropylmalate/(R)-2-methylmalate dehydratase small subunit: 113846567, 113857090.
(3) 2-Methylmaleate => D-erythro-3-Methylmalate. 2-Methylmaleate + H2O <=> D-erythro-3-Methylmalate (R03898, EC 4.2.1.35). Catalysed by 3-isopropylmalate/(R)-2-methylmalate dehydratase large subunit: 113871033, 113873489; 3-isopropylmalate/(R)-2-methylmalate dehydratase small subunit: 113846567, 113857090.
(4) D-erythro-3-Methylmalate => 2-Oxobutanoate. 2-Oxobutanoate + CO2 + NADH + H+ <=> D-erythro-3-Methylmalate + NAD+ (R00994, EC 1.1.1.85). Catalysed by 3-isopropylmalate dehydrogenase: 113854974.

Further reactions
  L-Aspartate => 4-Phospho-L-aspartate. ATP + L-Aspartate <=> ADP + 4-Phospho-L-aspartate (R00480, EC 2.7.2.4). Catalysed by aspartate kinase: 113861905, 113867259.
  4-Phospho-L-aspartate => L-Aspartate 4-semialdehyde. L-Aspartate 4-semialdehyde + Orthophosphate + NADP+ <=> 4-Phospho-L-aspartate + NADPH + H+ (R02291, EC 1.2.1.11). Catalysed by aspartate-semialdehyde dehydrogenase: 113853988.
  2-Oxoglutarate <=> L-Glutamate. L-Alanine + 2-Oxoglutarate <=> Pyruvate + L-Glutamate (R00258, EC 2.6.1.2). Catalysed by alanine transaminase: 113848993; glutamate--glyoxylate aminotransferase: 113869499.
  Links 2-Oxoglutarate + L-Phenylalanine and L-Glutamate + Phenylpyruvate. L-Phenylalanine + 2-Oxoglutarate <=> Phenylpyruvate + L-Glutamate (R00694, EC 2.6.1.1). Catalysed by aspartate aminotransferase, chloroplastic: 113845856; aspartate aminotransferase, cytoplasmic: 113864525; aspartate aminotransferase, mitochondrial: 113850968, 113857951.
  Links 2-Oxoglutarate + L-Tyrosine and L-Glutamate + 3-(4-Hydroxyphenyl)pyruvate. L-Tyrosine + 2-Oxoglutarate <=> 3-(4-Hydroxyphenyl)pyruvate + L-Glutamate (R00734, EC 2.6.1.1). Catalysed by aspartate aminotransferase, chloroplastic: 113845856; aspartate aminotransferase, cytoplasmic: 113864525; aspartate aminotransferase, mitochondrial: 113850968, 113857951.
  2-Oxoglutarate => Succinyl-CoA. 2-Oxoglutarate + CoA + NAD+ <=> Succinyl-CoA + CO2 + NADH + H+ (R08549, EC 1.2.1.105). Catalysed by 2-oxoglutarate dehydrogenase E1 component: 113862044, 113871489; dihydrolipoyl dehydrogenase: 113847044, 113847447, 113852947; 2-oxoglutarate dehydrogenase E2 component (dihydrolipoamide succinyltransferase): 113846339.
  2-Oxoadipate => Glutaryl-CoA. 2-Oxoadipate + CoA + NAD+ <=> Glutaryl-CoA + CO2 + NADH + H+ (R01933, EC 1.2.1.-). Catalysed by dihydrolipoyl dehydrogenase: 113847044, 113847447, 113852947; 2-oxoglutarate dehydrogenase E2 component (dihydrolipoamide succinyltransferase): 113846339.
  Pyruvate => Acetyl-CoA. Pyruvate + CoA + NAD+ <=> Acetyl-CoA + CO2 + NADH + H+ (R00209, EC 1.2.1.104). Catalysed by pyruvate dehydrogenase E1 component subunit alpha: 113849317, 113857908, 113860732, 113868601; pyruvate dehydrogenase E1 component subunit beta: 113854439, 113861447, 113874253; dihydrolipoyl dehydrogenase: 113847044, 113847447, 113852947; pyruvate dehydrogenase E2 component (dihydrolipoyllysine-residue acetyltransferase): 113849572, 113869051, 113871205, 113872426, 113872537.
  3-Methyl-2-oxobutanoic acid => 2-Methylpropanoyl-CoA. 3-Methyl-2-oxobutanoic acid + CoA + NAD+ <=> 2-Methylpropanoyl-CoA + CO2 + NADH + H+ (R01210, EC 1.2.1.25). Catalysed by 2-oxoisovalerate dehydrogenase E1 component subunit alpha: 113847048, 113871198; 2-oxoisovalerate dehydrogenase E1 component subunit beta: 113860151; dihydrolipoyl dehydrogenase: 113847044, 113847447, 113852947; 2-oxoisovalerate dehydrogenase E2 component (dihydrolipoyl transacylase): 113847331.
  2-Oxobutanoate <=> (S)-2-Aminobutanoate. (S)-2-Aminobutanoate + 2-Oxoglutarate <=> 2-Oxobutanoate + L-Glutamate (R10991, EC 2.6.1.42). Catalysed by branched-chain amino acid aminotransferase: 113858401, 113858581, 113859927, 113865197, 113868885.
  2-Oxobutanoate <=> (S)-2-Aminobutanoate. L-Alanine + 2-Oxobutanoate <=> Pyruvate + (S)-2-Aminobutanoate (R10992, EC 2.6.1.44). Catalysed by alanine-glyoxylate transaminase / (R)-3-amino-2-methylpropionate-pyruvate transaminase: 113849699, 113849938, 113851640, 113863270, 113873831.
  (S)-3-Methyl-2-oxopentanoic acid => (S)-2-Methylbutanoyl-CoA. (S)-3-Methyl-2-oxopentanoic acid + CoA + NAD+ <=> (S)-2-Methylbutanoyl-CoA + CO2 + NADH + H+ (R03171, EC 1.2.1.25). Catalysed by 2-oxoisovalerate dehydrogenase E1 component subunit alpha: 113847048, 113871198; 2-oxoisovalerate dehydrogenase E1 component subunit beta: 113860151; dihydrolipoyl dehydrogenase: 113847044, 113847447, 113852947; 2-oxoisovalerate dehydrogenase E2 component (dihydrolipoyl transacylase): 113847331.
  Oxaloacetate <=> L-Aspartate. L-Aspartate + 2-Oxoglutarate <=> Oxaloacetate + L-Glutamate (R00355, EC 2.6.1.1). Catalysed by aspartate aminotransferase, chloroplastic: 113845856; aspartate aminotransferase, cytoplasmic: 113864525; aspartate aminotransferase, mitochondrial: 113850968, 113857951.
  alpha-Isopropylmalate => (2R,3S)-3-Isopropylmalate. (2R,3S)-3-Isopropylmalate <=> alpha-Isopropylmalate (R10170, EC 4.2.1.33). Catalysed by 3-isopropylmalate/(R)-2-methylmalate dehydratase large subunit: 113871033, 113873489; 3-isopropylmalate/(R)-2-methylmalate dehydratase small subunit: 113846567, 113857090.
  (2R,3S)-3-Isopropylmalate => 4-Methyl-2-oxopentanoate. (2R,3S)-3-Isopropylmalate + NAD+ <=> 4-Methyl-2-oxopentanoate + CO2 + NADH + H+ (R10052, EC 1.1.1.85). Catalysed by 3-isopropylmalate dehydrogenase: 113854974.
  4-Methyl-2-oxopentanoate <=> L-Leucine. L-Leucine + 2-Oxoglutarate <=> 4-Methyl-2-oxopentanoate + L-Glutamate (R01090, EC 2.6.1.42). Catalysed by branched-chain amino acid aminotransferase: 113858401, 113858581, 113859927, 113865197, 113868885.
  4-Methyl-2-oxopentanoate => 3-Methylbutanoyl-CoA. 4-Methyl-2-oxopentanoate + CoA + NAD+ <=> 3-Methylbutanoyl-CoA + CO2 + NADH + H+ (R01651, EC 1.2.1.25). Catalysed by 2-oxoisovalerate dehydrogenase E1 component subunit alpha: 113847048, 113871198; 2-oxoisovalerate dehydrogenase E1 component subunit beta: 113860151; dihydrolipoyl dehydrogenase: 113847044, 113847447, 113852947; 2-oxoisovalerate dehydrogenase E2 component (dihydrolipoyl transacylase): 113847331.
  L-Alanine <=> Pyruvate. L-Alanine + Glyoxylate <=> Pyruvate + Glycine (R00369, EC 2.6.1.44). Catalysed by alanine-glyoxylate transaminase / (R)-3-amino-2-methylpropionate-pyruvate transaminase: 113849699, 113849938, 113851640, 113863270, 113873831; alanine-glyoxylate transaminase / serine-glyoxylate transaminase / serine-pyruvate transaminase: 113855732; glutamate--glyoxylate aminotransferase: 113869499.
  Indolylmethylthiohydroximate => Indolylmethyl-desulfoglucosinolate. Indolylmethylthiohydroximate + UDP-glucose <=> Indolylmethyl-desulfoglucosinolate + UDP (R08164, EC 2.4.1.195). Catalysed by N-hydroxythioamide S-beta-glucosyltransferase: 113869779.
  2-(2'-Methylthio)ethylmalic acid <=> 3-(2'-Methylthio)ethylmalic acid (R08620, EC 4.2.1.170). Catalysed by 3-isopropylmalate/(R)-2-methylmalate dehydratase large subunit: 113871033, 113873489.
  Links 2-Oxo-5-methylthiopentanoic acid and Homomethionine. 2-Oxo-5-methylthiopentanoic acid + L-Amino acid <=> Homomethionine + 2-Oxo acid (R08622, EC 2.6.1.-). Catalysed by branched-chain amino acid aminotransferase: 113858401, 113858581, 113859927, 113865197, 113868885.
  4-Methylthiobutylthiohydroximate => 3-Methylthiopropyl-desulfoglucosinolate. 4-Methylthiobutylthiohydroximate + UDP-glucose <=> 3-Methylthiopropyl-desulfoglucosinolate + UDP (R08668, EC 2.4.1.195). Catalysed by N-hydroxythioamide S-beta-glucosyltransferase: 113869779.
  2-(3'-Methylthio)propylmalic acid <=> 3-(3'-Methylthio)propylmalic acid (R08624, EC 4.2.1.170). Catalysed by 3-isopropylmalate/(R)-2-methylmalate dehydratase large subunit: 113871033, 113873489.
  Links 2-Oxo-6-methylthiohexanoic acid and Dihomomethionine. 2-Oxo-6-methylthiohexanoic acid + L-Amino acid <=> Dihomomethionine + 2-Oxo acid (R08626, EC 2.6.1.-). Catalysed by branched-chain amino acid aminotransferase: 113858401, 113858581, 113859927, 113865197, 113868885.
  2-(4'-Methylthio)butylmalic acid <=> 3-(4'-Methylthio)butylmalic acid (R08628, EC 4.2.1.170). Catalysed by 3-isopropylmalate/(R)-2-methylmalate dehydratase large subunit: 113871033, 113873489.
  2-(5'-Methylthio)pentylmalic acid <=> 3-(5'-Methylthio)pentylmalic acid (R08634, EC 4.2.1.170). Catalysed by 3-isopropylmalate/(R)-2-methylmalate dehydratase large subunit: 113871033, 113873489.
  2-(6'-Methylthio)hexylmalic acid <=> 3-(6'-Methylthio)hexylmalic acid (R08641, EC 4.2.1.170). Catalysed by 3-isopropylmalate/(R)-2-methylmalate dehydratase large subunit: 113871033, 113873489.
  2-(7'-Methylthio)heptylmalic acid <=> 3-(7'-Methylthio)heptylmalic acid (R08645, EC 4.2.1.170). Catalysed by 3-isopropylmalate/(R)-2-methylmalate dehydratase large subunit: 113871033, 113873489.
  Phenylacetothiohydroximate => Benzyl-desulfoglucosinolate. UDP-glucose + Phenylacetothiohydroximate <=> UDP + Desulfoglucotropeolin (R03213, EC 2.4.1.195). Catalysed by N-hydroxythioamide S-beta-glucosyltransferase: 113869779.

Modules complete in this genome
  Valine/isoleucine biosynthesis, pyruvate => valine / 2-oxobutanoate => isoleucine (M00019)
  Ornithine biosynthesis, glutamate => ornithine (M00028)
  Citrate cycle, first carbon oxidation, oxaloacetate => 2-oxoglutarate (M00010)
  Citrate cycle, second carbon oxidation, 2-oxoglutarate => oxaloacetate (M00011)
  Leucine biosynthesis, 2-oxoisovalerate => 2-oxoisocaproate (M00432)
  Pyruvate oxidation, pyruvate => acetyl-CoA (M00307)
